# Cardiolipin Biosynthesis CL(i-12:0/14:0/18:0/i-24:0) (SMP0675777)

Organism: Rattus norvegicus
Category: Metabolite Pathway / Metabolic
Propagated by homology from SMP0230998

## Summary
Cardiolipin (CL) is an important component of the inner mitochondrial membrane where it constitutes about 20% of the total lipid composition. It is essential for the optimal function of numerous enzymes that are involved in mitochondrial energy metabolism (Wikipedia). Cardiolipin biosynthesis occurs mainly in the mitochondria, but there also exists an alternative synthesis route for CDP-diacylglycerol that takes place in the endoplasmic reticulum. This second route may supplement this pathway. All membrane-localized enzymes are coloured dark green in the image. First, dihydroxyacetone phosphate (or glycerone phosphate) from glycolysis is used by the cytosolic enzyme glycerol-3-phosphate dehydrogenase [NAD(+)] to synthesize sn-glycerol 3-phosphate. Second, the mitochondrial outer membrane enzyme glycerol-3-phosphate acyltransferase esterifies an acyl-group to the sn-1 position of sn-glycerol 3-phosphate to form 1-acyl-sn-glycerol 3-phosphate (lysophosphatidic acid or LPA). Third, the enzyme 1-acyl-sn-glycerol-3-phosphate acyltransferase converts LPA into phosphatidic acid (PA or 1,2-diacyl-sn-glycerol 3-phosphate) by esterifying an acyl-group to the sn-2 position of the glycerol backbone. PA is then transferred to the inner mitochondrial membrane to continue cardiolipin synthesis. Fourth, magnesium-dependent phosphatidate cytidylyltransferase catalyzes the conversion of PA into CDP-diacylglycerol. Fifth, CDP-diacylglycerol--glycerol-3-phosphate 3-phosphatidyltransferase synthesizes phosphatidylglycerophosphate (PGP). Sixth, phosphatidylglycerophosphatase and protein-tyrosine phosphatase dephosphorylates PGP to form phosphatidylglycerol (PG). Last, cardiolipin synthase catalyzes the synthesis of cardiolipin by transferring a phosphatidyl group from a second CDP-diacylglycerol to PG. It requires a divalent metal cation cofactor.

## References
PMID 15057822, PMID 22673903, PMID 15489334, PMID 15632090